Glycine, serine, alanine, and threonine metabolism in Salmonella enterica subsp enterica serovar Infantis str SARB27
Subsystem of AGORA2 Salmonella enterica subsp enterica serovar Infantis str SARB27, a genome-scale metabolic model of Salmonella enterica subsp enterica serovar Infantis str SARB27, version 2.01. It holds 20 reactions and 38 genes.

1. aspartate kinase, irreversible
   L-aspartate + ATP -> 4-Phospho-L-aspartate + ADP  (cytosol)
   Genes: 596155.6.1.peg or 596155.6.4214.peg or 596155.6.4333.peg

2. aspartate-semialdehyde dehydrogenase, EC 1.2.1.11
   L-Aspartate 4-semialdehyde + NADP+ + phosphate <-> 4-Phospho-L-aspartate + H+ + NADPH  (cytosol)
   Genes: 596155.6.3631_2.peg
   MetaNetX MNXR832

3. Choline sulfate sulfohydrolase, EC 3.1.6.6
   Choline sulfate + H2O -> Choline + H+ + sulfate  (cytosol)
   Genes: SEENIN0B_RS07300
   MetaNetX MNXR1156

4. choline dehydrogenase, EC 1.1.1.-, 1.1.1.1
   Choline + NAD+ -> betaine aldehyde + H+ + NADH  (cytosol)
   Genes: WP_000645184.1 or SEENIN0B_RS14130 or SEENIN0B_RS28060 or SEENIN0B_RS13195 or SEENIN0B_RS10845 or WP_000152563.1 or SEENIN0B_RS24140 or WP_000864935.1
   Rhea 33054; KEGG R08557; MetaNetX MNXR96697

5. homoserine dehydrogenase (NADH), EC 1.1.1.3
   L-homoserine + NAD+ <-> L-Aspartate 4-semialdehyde + H+ + NADH  (cytosol)
   Genes: 596155.6.1_1.peg or 596155.6.4214_1.peg
   MetaNetX MNXR3044

6. homoserine dehydrogenase (NADPH), EC 1.1.1.3
   L-homoserine + NADP+ <-> L-Aspartate 4-semialdehyde + H+ + NADPH  (cytosol)
   Genes: 596155.6.1.peg or 596155.6.4214.peg
   MetaNetX MNXR3045

7. homoserine kinase, EC 2.7.1.39
   ATP + L-homoserine -> ADP + H+ + O-phosphonato-L-homoserine(2-)  (cytosol)
   Genes: 596155.6.2_6.peg
   Rhea 13988; KEGG R01771; MetaNetX MNXR100737

8. Threonine Synthase, EC 4.2.3.1
   H2O + O-phosphonato-L-homoserine(2-) -> phosphate + L-threonine  (cytosol)
   Genes: 596155.6.3.peg
   KEGG R01466; MetaNetX MNXR104846

9. Threonine aldolase
   L-threonine -> Acetaldehyde + Glycine  (cytosol)
   Genes: 596155.6.924.peg

10. glycine-cleavage complex, EC 1.4.4.2
   Glycine + H+ + Lipoylprotein -> S-Aminomethyldihydrolipoylprotein + CO2  (cytosol)
   Genes: SEENIN0B_RS20765
   MetaNetX MNXR55549

11. glycine cleavage complex, EC 2.1.2.10
   S-Aminomethyldihydrolipoylprotein + 5,6,7,8-Tetrahydrofolate -> Dihydrolipolprotein + 5,10-Methylenetetrahydrofolate + Ammonium  (cytosol)
   Genes: (SEENIN0B_RS20770 and SEENIN0B_RS20775) or (WP_001028598.1 or SEENIN0B_RS18690)
   MetaNetX MNXR82977

12. glycine-cleavage complex, EC 1.8.1.4
   Dihydrolipolprotein + NAD+ -> H+ + Lipoylprotein + NADH  (cytosol)
   Genes: (SEENIN0B_RS20770 and SEENIN0B_RS20765) or unknown genes and SEENIN0B_RS20770) or WP_000972956.1
   MetaNetX MNXR2572

13. Glycine Hydroxymethyltransferase, Reversible, EC 2.1.2.1
   L-serine + 5,6,7,8-Tetrahydrofolate <-> Glycine + H2O + 5,10-Methylenetetrahydrofolate  (cytosol)
   Genes: 596155.6.2644.peg
   Rhea 15484; KEGG R00945; MetaNetX MNXR100142

14. glycine C-acetyltransferase irreversible
   Acetyl-CoA + Glycine -> L-2-amino-3-oxobutanoic acid + CoA  (cytosol)
   Genes: 596155.6.3814_4.peg

15. L-threonine dehydrogenase, EC 1.1.1.103
   NAD+ + L-threonine -> L-2-amino-3-oxobutanoic acid + H+ + NADH  (cytosol)
   Genes: 596155.6.3813.peg
   MetaNetX MNXR69968

16. L-Threonine Deaminase, EC 4.3.1.19
   L-threonine -> 2-Oxobutanoate + Ammonium  (cytosol)
   Genes: 596155.6.3335_2.peg or 596155.6.4012_3.peg
   KEGG R00996; MetaNetX MNXR104714

17. O-carbamoyl-L-serine ammonia-lyase (decarboxylating; pyruvate-forming)
   H2O + H+ + O-Carbamoyl-L-serine <-> CO2 + 2 Ammonium + Pyruvate  (cytosol)
   Genes: WP_023212313.1 or WP_000626375.1 or WP_000624274.1

18. Phosphoserine Transaminase, EC 2.6.1.52
   3-phosphonatooxypyruvate(3-) + L-glutamate -> 2-Oxoglutarate + O-Phospho-L-serine  (cytosol)
   Genes: 596155.6.964_2.peg
   Rhea 14332; KEGG R04173; MetaNetX MNXR103225

19. Phosphoserine Phosphatase (L-Serine), EC 3.1.3.3
   H2O + O-Phospho-L-serine -> phosphate + L-serine  (cytosol)
   Genes: 596155.6.2277_4.peg or 596155.6.4764_4.peg or 596155.6.4765_4.peg
   Rhea 21211; KEGG R00582; MetaNetX MNXR103260

20. d_Serine deaminase, EC 4.3.1.18
   D-serine -> Ammonium + Pyruvate  (cytosol)
   Genes: SEENIN0B_RS24715 or WP_000427988.1
   MetaNetX MNXR84189